Bile acid metabolism in Escherichia coli KTE167
Subsystem of AGORA2 Escherichia coli KTE167, a genome-scale metabolic model of Escherichia coli KTE167, version 2.01. It holds 6 reactions and 2 genes.

- Cholate + NAD+ <=> 3alpha,12alpha-Dihydroxy-7-oxo-5beta-cholanate + H+ + NADH in the cytosol. 7-alpha-hydroxysteroid dehydrogenase, no gene assigned.
- Cholate [periplasm] + NAD+ [cytosol] <=> 3alpha,12alpha-Dihydroxy-7-oxo-5beta-cholanate [periplasm] + H+ [cytosol] + NADH [cytosol]. 7-alpha hydroxysteroid dehydrogenase, NAD+ dependent, cholate specific, periplasmatic, no gene assigned.
- chenodeoxycholate [periplasm] + NAD+ [cytosol] <=> 7-Dehydrochenodeoxycholate [periplasm] + H+ [cytosol] + NADH [cytosol]. 7-alpha hydroxysteroid dehydrogenase, NAD+ dependent, chenodeoxycholate specific, periplasmatic, no gene assigned.
- Glycodeoxycholic Acid + H2O => deoxycholic acid + Glycine + H+ in the periplasm. Glycodeoxycholate hydrolysis by bile salt hydrolase (EC 3.5.1.24), periplasmatic, no gene assigned.
- 3alpha,7alpha,12alpha,24-Tetrahydroxy-5beta-cholestanoyl-CoA + NAD+ <=> 3alpha,7alpha,12alpha-trihydroxy-24-oxo-5beta-cholestan-26-oyl-CoA(4-) + H+ + NADH in the cytosol. rxn03289, encoded by WKM_RS04355 or WKM_RS12150.
- H2O + Taurodeoxycholic acid => deoxycholic acid + Taurine in the periplasm. Taurodeoxycholate hydrolysis by bile salt hydrolase (EC 3.5.1.24), periplasmatic, no gene assigned.